# Cardiolipin Biosynthesis CL(22:6(4Z,7Z,10Z,13Z,16Z,19Z)/18:2(9Z,12Z)/20:5(5Z,8Z,11Z,14Z,17Z)/20:5(5Z,8Z,11Z,14Z,17Z)) (SMP0243734)

Organism: Homo sapiens
Category: Metabolite Pathway / Metabolic

## Reactions among these elements
1. Dihydroxyacetone phosphate + NADH => Glycerol 3-phosphate + NAD; enzyme: Glycerol-3-phosphate dehydrogenase [NAD(+)], cytoplasmic (GPD1)
2. Docosahexaenoyl-CoA + Glycerol 3-phosphate => Coenzyme A + LysoPA(22:6(4Z,7Z,10Z,13Z,16Z,19Z)/0:0); enzyme: Glycerol-3-phosphate acyltransferase (GPAM)
3. LysoPA(22:6(4Z,7Z,10Z,13Z,16Z,19Z)/0:0) + Linoleoyl-CoA => PA(22:6(4Z,7Z,10Z,13Z,16Z,19Z)/18:2(9Z,12Z)) + Coenzyme A; enzyme: 1-Acyl-sn-glycerol-3-phosphate acyltransferase epsilon (AGPAT5)
4. Cytidine triphosphate + PA(22:6(4Z,7Z,10Z,13Z,16Z,19Z)/18:2(9Z,12Z)) => Pyrophosphate + CDP-DG(22:6(4Z,7Z,10Z,13Z,16Z,19Z)/18:2(9Z,12Z)); enzyme: Phosphatidate cytidylyltransferase 2 (CDS2)
5. CDP-DG(22:6(4Z,7Z,10Z,13Z,16Z,19Z)/18:2(9Z,12Z)) + Glycerol 3-phosphate => PGP(22:6(4Z,7Z,10Z,13Z,16Z,19Z)/18:2(9Z,12Z)) + Cytidine monophosphate; enzyme: CDP-diacylglycerol--glycerol-3-phosphate 3-phosphatidyltransferase, mitochondrial (PGS1)

## Proteins
Glycerol-3-phosphate dehydrogenase [NAD(+)], cytoplasmic (GPD1, P21695); 1-Acyl-sn-glycerol-3-phosphate acyltransferase epsilon (AGPAT5, Q9NUQ2); Phosphatidate cytidylyltransferase 2 (CDS2, O95674); CDP-diacylglycerol--glycerol-3-phosphate 3-phosphatidyltransferase, mitochondrial (PGS1, Q32NB8); Phosphatidylglycerophosphatase and protein-tyrosine phosphatase 1 (PTPMT1, Q8WUK0); Cardiolipin synthase (CRLS1, Q9UJA2); Glycerol-3-phosphate acyltransferase

## Genes in the diagram
GPAM

## Metabolites
CDP-DG(20:5(5Z,8Z,11Z,14Z,17Z)/20:5(5Z,8Z,11Z,14Z,17Z)); CDP-DG(22:6(4Z,7Z,10Z,13Z,16Z,19Z)/18:2(9Z,12Z)); Coenzyme A; Cytidine monophosphate; Cytidine triphosphate; Dihydroxyacetone phosphate; Docosahexaenoyl-CoA; Glycerol 3-phosphate; Hydrogen Ion; Linoleoyl-CoA; LysoPA(22:6(4Z,7Z,10Z,13Z,16Z,19Z)/0:0); NAD; NADH; PA(22:6(4Z,7Z,10Z,13Z,16Z,19Z)/18:2(9Z,12Z)); PG(16:0/16:0); PGP(22:6(4Z,7Z,10Z,13Z,16Z,19Z)/18:2(9Z,12Z)); Phosphate; Pyrophosphate; Water

## Summary
Cardiolipin (CL) is an important component of the inner mitochondrial membrane where it constitutes about 20% of the total lipid composition. It is essential for the optimal function of numerous enzymes that are involved in mitochondrial energy metabolism (Wikipedia). Cardiolipin biosynthesis occurs mainly in the mitochondria, but there also exists an alternative synthesis route for CDP-diacylglycerol that takes place in the endoplasmic reticulum. This second route may supplement this pathway. All membrane-localized enzymes are coloured dark green in the image. First, dihydroxyacetone phosphate (or glycerone phosphate) from glycolysis is used by the cytosolic enzyme glycerol-3-phosphate dehydrogenase [NAD(+)] to synthesize sn-glycerol 3-phosphate. Second, the mitochondrial outer membrane enzyme glycerol-3-phosphate acyltransferase esterifies an acyl-group to the sn-1 position of sn-glycerol 3-phosphate to form 1-acyl-sn-glycerol 3-phosphate (lysophosphatidic acid or LPA). Third, the enzyme 1-acyl-sn-glycerol-3-phosphate acyltransferase converts LPA into phosphatidic acid (PA or 1,2-diacyl-sn-glycerol 3-phosphate) by esterifying an acyl-group to the sn-2 position of the glycerol backbone. PA is then transferred to the inner mitochondrial membrane to continue cardiolipin synthesis. Fourth, magnesium-dependent phosphatidate cytidylyltransferase catalyzes the conversion of PA into CDP-diacylglycerol. Fifth, CDP-diacylglycerol--glycerol-3-phosphate 3-phosphatidyltransferase synthesizes phosphatidylglycerophosphate (PGP). Sixth, phosphatidylglycerophosphatase and protein-tyrosine phosphatase dephosphorylates PGP to form phosphatidylglycerol (PG). Last, cardiolipin synthase catalyzes the synthesis of cardiolipin by transferring a phosphatidyl group from a second CDP-diacylglycerol to PG. It requires a divalent metal cation cofactor.

## References
PMID 16678169, PMID 21173190, PMID 22409430, PMID 18238778, PMID 24549054, PMID 7772607, PMID 14702039, PMID 17974005